One subsystem of Silicibacter_pomeroyi_DSS-3_SEED_model (yw595/SEED), a genome-scale metabolic model of Ruegeria pomeroyi: 3 reactions and 2 genes.

1. myo-Inositol 4-phosphate phosphahydrolase, EC 3.1.3.25
   H2O + Inositol 4-phosphate -> Phosphate + H+ + L-Inositol  (cytosol)
   Genes: peg.3644

2. 1D-myo-Inositol 3-phosphate phosphahydrolase, EC 3.1.3.25
   H2O + Inositol 3-phosphate -> Phosphate + H+ + L-Inositol  (cytosol)
   Genes: peg.3644

3. 3-Oxopropanoate:NAD+ oxidoreductase (decarboxylating,, EC 1.2.1.18
   NAD + CoA + 3-Oxopropanoate <-> NADH + CO2 + Acetyl-CoA  (cytosol)
   Genes: peg.2775

Subsystem: Inositol catabolism